Cardiolipin Biosynthesis CL(16:0/18:2(9Z,11Z)/16:1(9Z)/18:2(9Z,12Z)) (SMP0206348)

Organism: Homo sapiens
Category: Metabolite Pathway / Metabolic

Description:
Cardiolipin (CL) is an important component of the inner mitochondrial membrane where it constitutes about 20% of the total lipid composition. It is essential for the optimal function of numerous enzymes that are involved in mitochondrial energy metabolism (Wikipedia). Cardiolipin biosynthesis occurs mainly in the mitochondria, but there also exists an alternative synthesis route for CDP-diacylglycerol that takes place in the endoplasmic reticulum. This second route may supplement this pathway. All membrane-localized enzymes are coloured dark green in the image. First, dihydroxyacetone phosphate (or glycerone phosphate) from glycolysis is used by the cytosolic enzyme glycerol-3-phosphate dehydrogenase [NAD(+)] to synthesize sn-glycerol 3-phosphate. Second, the mitochondrial outer membrane enzyme glycerol-3-phosphate acyltransferase esterifies an acyl-group to the sn-1 position of sn-glycerol 3-phosphate to form 1-acyl-sn-glycerol 3-phosphate (lysophosphatidic acid or LPA). Third, the enzyme 1-acyl-sn-glycerol-3-phosphate acyltransferase converts LPA into phosphatidic acid (PA or 1,2-diacyl-sn-glycerol 3-phosphate) by esterifying an acyl-group to the sn-2 position of the glycerol backbone. PA is then transferred to the inner mitochondrial membrane to continue cardiolipin synthesis. Fourth, magnesium-dependent phosphatidate cytidylyltransferase catalyzes the conversion of PA into CDP-diacylglycerol. Fifth, CDP-diacylglycerol--glycerol-3-phosphate 3-phosphatidyltransferase synthesizes phosphatidylglycerophosphate (PGP). Sixth, phosphatidylglycerophosphatase and protein-tyrosine phosphatase dephosphorylates PGP to form phosphatidylglycerol (PG). Last, cardiolipin synthase catalyzes the synthesis of cardiolipin by transferring a phosphatidyl group from a second CDP-diacylglycerol to PG. It requires a divalent metal cation cofactor.

Reactions among these elements:
1. Dihydroxyacetone phosphate + NADH => Glycerol 3-phosphate + NAD; enzyme: Glycerol-3-phosphate dehydrogenase [NAD(+)], cytoplasmic (GPD1)

Proteins:
Glycerol-3-phosphate dehydrogenase [NAD(+)], cytoplasmic (GPD1, P21695); 1-Acyl-sn-glycerol-3-phosphate acyltransferase epsilon (AGPAT5, Q9NUQ2); Phosphatidate cytidylyltransferase 2 (CDS2, O95674); CDP-diacylglycerol--glycerol-3-phosphate 3-phosphatidyltransferase, mitochondrial (PGS1, Q32NB8); Phosphatidylglycerophosphatase and protein-tyrosine phosphatase 1 (PTPMT1, Q8WUK0); Cardiolipin synthase (CRLS1, Q9UJA2); Glycerol-3-phosphate acyltransferase

Genes in the diagram:
GPAM

Metabolites:
(9Z,11Z)-Octadecadienoyl-CoA; CDP-DG(16:1(9Z)/18:2(9Z,12Z)); Coenzyme A; Cytidine monophosphate; Cytidine triphosphate; Dihydroxyacetone phosphate; Glycerol 3-phosphate; Hydrogen Ion; LysoPA(16:0/0:0); NAD; NADH; PG(16:0/16:0); Phosphate; Pyrophosphate; Water

References:
PMID 16678169, PMID 21173190, PMID 22409430, PMID 18238778, PMID 16460752, PMID 24549054, PMID 7772607, PMID 14702039, PMID 17974005